AGORA2 Streptococcus mutans TCI 400: Tryptophan metabolism
Organism: Streptococcus mutans TCI 400
15 reactions and 14 genes.

1. 5-Hydroxy-L-Tryptophan Decarboxy-Lyase, EC 4.1.1.28
   5-hydroxy-L-tryptophan + H+ → CO2 + Serotonin  (cytosol)
   Genes: K3Y_RS0103120 or ppc

2. 5-Hydroxykynurenamine Decarboxy-Lyase, EC 4.1.1.28
   5-hydroxykynurenine + H+ → 5-Hydroxykynurenamine + CO2  (cytosol)
   Genes: K3Y_RS0103120 or ppc

3. Acetyl Coenzyme A C-Acetyltransferase, EC 2.3.1.9
   2 Acetyl-CoA ⇌ Acetoacetyl-CoA + CoA  (cytosol)

4. anthranilate synthase, EC 4.1.3.27
   chorismate + L-glutamine → anthranilate + L-glutamate + H+ + Pyruvate  (cytosol)
   Genes: K3Y_RS0102335 and K3Y_RS0102340

5. anthranilate phosphoribosyltransferase, EC 2.4.2.18
   anthranilate + 5-Phospho-alpha-D-ribose 1-diphosphate → Diphosphate + N-(5-Phospho-D-ribosyl)anthranilate  (cytosol)
   Genes: K3Y_RS0102345 or trpD

6. phosphoribosylanthranilate isomerase, EC 5.3.1.24
   N-(5-Phospho-D-ribosyl)anthranilate ⇌ 1-(2-Carboxyphenylamino)-1-deoxy-D-ribulose 5-phosphate  (cytosol)
   Genes: K3Y_RS0102355

7. indole-3-glycerol-phosphate synthase, EC 4.1.1.48
   1-(2-Carboxyphenylamino)-1-deoxy-D-ribulose 5-phosphate + H+ → C-(3-Indolyl)-glycerol 3-phosphate + CO2 + H2O  (cytosol)
   Genes: K3Y_RS0102350

8. tryptophan synthase (indoleglycerol phosphate), EC 4.2.1.20
   C-(3-Indolyl)-glycerol 3-phosphate + L-serine → Glyceraldehyde 3-phosphate + H2O + L-tryptophan  (cytosol)
   Genes: K3Y_RS0102360 and K3Y_RS0102365

9. (1S,2R)-1-C-(indol-3-yl)glycerol 3-phosphate, EC 4.2.1.20
   C-(3-Indolyl)-glycerol 3-phosphate ⇌ Glyceraldehyde 3-phosphate + Indole  (cytosol)
   Genes: K3Y_RS0102365 and K3Y_RS0102360

10. tryptophan synthase (indole), EC 4.2.1.122, 4.2.1.20
   Indole + L-serine → H2O + L-tryptophan  (cytosol)
   Genes: K3Y_RS0102365 and K3Y_RS0102360

11. L-Tryptophan Decarboxy-Lyase, EC 4.1.1.28
   H+ + L-tryptophan → CO2 + Tryptamine  (cytosol)
   Genes: K3Y_RS0103120 or ppc

12. anthranilate synthase 2, EC 4.1.3.27
   chorismate + Ammonium → anthranilate + H2O + H+ + Pyruvate  (cytosol)
   Genes: K3Y_RS0102340 and K3Y_RS0102335

13. 5-(2-Formylethyl)-4,6-dihydroxypicolinate: NADP+ Oxidoreductase
   5-(beta-Formylethyl)-4,6-dihydroxypicolinate + H2O + NADP+ ⇌ 5-(beta-Carboxyethyl)-4,6-dihydroxypicolinate + 2 H+ + NADPH  (cytosol)
   Genes: I6L88_RS04405 or K3Y_RS0104335

14. 5-(2-Formylethyl)-4,6-dihydroxypicolinate: NAD+ Oxidoreductase
   5-(beta-Formylethyl)-4,6-dihydroxypicolinate + H2O + NAD+ ⇌ 5-(beta-Carboxyethyl)-4,6-dihydroxypicolinate + 2 H+ + NADH  (cytosol)
   Genes: I6L88_RS04405 or K3Y_RS0104335

15. 3-Hydroxy-L-glutamate 1-carboxy-lyase
   3-Hydroxy-L-glutamate + H+ ⇌ 4-Amino-3-hydroxybutanoate + CO2  (cytosol)
   Genes: K3Y_RS0100625 or WP_002263596.1

Genes: K3Y_RS0103120, ppc, K3Y_RS0102345, trpD, K3Y_RS0102335, K3Y_RS0102340, I6L88_RS04405, K3Y_RS0104335, K3Y_RS0100625, WP_002263596.1, K3Y_RS0102350, K3Y_RS0102355, K3Y_RS0102360, K3Y_RS0102365